One subsystem of 566.7 (emmamglass/ProbioticsAndWomensHealth), a genome-scale metabolic model of Pseudescherichia vulneris: 19 reactions and 30 genes.
The model file names no subsystems; reactions are grouped by the subsystem or pathway that their identifiers have in BiGG, VMH, KEGG or MetaCyc, so a group may be only a fragment of its pathway.
The model names genes by KEGG entries, such as eclo:ENC_12690. These are probably homologs, not this organism's own genes.

- NAD + NADPH <-> NADH + NADP in the cytosol. Nad(P)(+) Transhydrogenase (B-Specific) (EC 1.6.1.1, 1.6.1.2, 1.6.1.3), encoded by eclo:ENC_12690 or enf:AKI40_4830 or echg:FY206_11265.
- ATP + NAD <-> NADP + ADP + H+ in the cytosol. Rxnbwi-19.X (EC 2.7.1.23), encoded by leh:C3F35_17390.
- 2,6-Dihydroxypseudooxynicotine + H2O <-> 4-Methylaminobutyrate + 2,6-Dihydroxypyridine + H+ in the cytosol. 2,6-dihydroxypseudooxynicotinehydrolase (EC 3.7.1.-, 3.7.1.19), encoded by arx:ARZXY2_4560.
- H2O + NAD -> AMP + 2 H+ + Nicotinamide ribonucleotide in the cytosol. NAD diphosphatase (EC 3.6.1.22, 3.6.1.9), encoded by enf:AKI40_4712 or mpa:MAP_3299c or ebf:D782_0933.
- Nicotinamide ribonucleotide + H2O <-> Nicotinate ribonucleotide + NH3 in the cytosol. Nicotinamide-D-ribonucleotide amidohydrolase (EC 3.5.1.42), encoded by panp:PSNIH2_18440 or mety:MRY16398_11240 or skh:STH12_03958.
- PPi + Nicotinate ribonucleotide <-> PRPP + Niacin in the cytosol. Nicotinate Phosphoribosyltransferase (EC 2.4.2.11), encoded by aaxa:NCTC10138_01451 or ent:Ent638_1450.
- Nicotinamide + H2O <-> Niacin + NH3 in the cytosol. Nicotinamidase (EC 3.5.1.19, 3.5.1.4), encoded by ecle:ECNIH2_09540 or tsl:A3L11_04450.
- Nicotinate D-ribonucleoside + Phosphate <-> H+ + Niacin + Ribose 1-phosphate in the cytosol. Nicotinate D-ribonucleoside:orthophosphate ribosyltransferase (EC 2.4.2.1), encoded by apv:Apar_0977 or cmw:AFK63_15505.
- N-Ribosylnicotinamide + Phosphate <-> H+ + Nicotinamide + Ribose 1-phosphate in the cytosol. N-Ribosylnicotinamide:orthophosphate ribosyltransferase (EC 2.4.2.1), encoded by apv:Apar_0977 or cmw:AFK63_15505.
- H2O + Nicotinate ribonucleotide -> Phosphate + Nicotinate D-ribonucleoside in the cytosol. Nicotinate D-ribonucleotide phosphohydrolase (EC 3.1.3.5), encoded by bih:BIP78_1623 or kle:AO703_19740 or ern:BFV67_04970 or lei:C2U54_08145 or lax:APT61_04735.
- ATP + Nicotinate ribonucleotide -> Deamido-NAD + PPi in the cytosol. Atp:Nicotinamide-Nucleotide Adenylyltransferase, Nucleus (EC 2.7.7.1, 2.7.7.18), encoded by gdj:Gdia_1083 or kco:BWI95_12105 or caf:AL524_06945.
- H2O + ATP + L-Glutamine + Deamido-NAD -> NAD + PPi + AMP + L-Glutamate + 2 H+ in the cytosol. Nad(+) Synthase (Glutamine-Hydrolysing) (EC 6.3.5.1), encoded by lhk:LHK_01269.
- H2O + Deamido-NAD <-> AMP + 2 H+ + Nicotinate ribonucleotide in the cytosol. Deamino-NAD+ nucleotidohydrolase (EC 3.6.1.22, 3.6.1.9), encoded by enf:AKI40_4712 or mpa:MAP_3299c or ebf:D782_0933.
- ATP + NH3 + Deamido-NAD -> NAD + PPi + AMP + 2 H+ in the cytosol. Nad(+) Synthetase (EC 6.3.1.5, 6.3.5.1), encoded by ecli:ECNIH5_08720.
- H2O + Nicotinamide ribonucleotide <-> Phosphate + N-Ribosylnicotinamide in the cytosol. Nicotinamide ribonucleotide phosphohydrolase (EC 3.1.3.5), encoded by bih:BIP78_1623 or kle:AO703_19740 or ern:BFV67_04970 or lei:C2U54_08145 or lax:APT61_04735.
- ATP + N-Ribosylnicotinamide <-> ADP + H+ + Nicotinamide ribonucleotide in the cytosol. ATP:N-ribosylnicotinamide 5'-phosphotransferase (EC 2.7.1.22), encoded by caf:AL524_06945.
- ATP + Nicotinamide ribonucleotide <-> NAD + PPi in the cytosol. Atp:Nicotinamide-Nucleotide Adenylyltransferase, Nucleus (EC 2.7.7.1, 2.7.7.18), encoded by gdj:Gdia_1083 or kco:BWI95_12105 or caf:AL524_06945.
- O2 + L-Aspartate -> H2O2 + Iminoaspartate in the cytosol. L-Aspartate Oxidase (EC 1.4.3.16), encoded by ecle:ECNIH2_17285.
- Iminoaspartate + Glycerone-phosphate -> Quinolinate + 2 H2O + Phosphate + H+ in the cytosol. Quinolinate Synthase (EC 2.5.1.72), encoded by enl:A3UG_06590 or saga:M5M_19155.

Genes: eclo:ENC_12690, enf:AKI40_4830, echg:FY206_11265, leh:C3F35_17390, ecle:ECNIH2_09540, tsl:A3L11_04450, panp:PSNIH2_18440, mety:MRY16398_11240, skh:STH12_03958, aaxa:NCTC10138_01451, ent:Ent638_1450, apv:Apar_0977, cmw:AFK63_15505, arx:ARZXY2_4560, bih:BIP78_1623, kle:AO703_19740, ern:BFV67_04970, lei:C2U54_08145, lax:APT61_04735, enl:A3UG_06590, saga:M5M_19155, gdj:Gdia_1083, kco:BWI95_12105, caf:AL524_06945, lhk:LHK_01269, enf:AKI40_4712, mpa:MAP_3299c, ebf:D782_0933, ecle:ECNIH2_17285, ecli:ECNIH5_08720

Subsystem: Nicotinate and nicotinamide metabolism